beta-Alanine metabolism in Corynebacterium marinum DSM 44953
Subsystem of KBase model GCF_000835165.1, a genome-scale metabolic model of Corynebacterium marinum DSM 44953. It holds 4 reactions and 9 genes.
The model file names no subsystems; reactions are grouped by the subsystem or pathway that their identifiers have in BiGG, VMH, KEGG or MetaCyc, so a group may be only a fragment of its pathway.

1. 3-Hydroxypropionyl-CoA hydro-lyase (rxn02181_c0), EC 4.2.1.116, 4.2.1.17
   3-Hydroxypropanoyl-CoA ⇌ H2O + Acrylyl-CoA  (cytosol)
   Genes: B840_RS02535 and B840_RS12010 and B840_RS12020 and B840_RS06605

2. L-aspartate 1-carboxy-lyase (beta-alanine-forming) (rxn00346_c0), EC 4.1.1.11, 4.1.1.15
   L-Aspartate + H+ → CO2 + beta-Alanine  (cytosol)
   Genes: B840_RS01805

3. 3-aminopropanal:NAD+ oxidoreductase (rxn00653_c0), EC 1.2.1.-, 1.2.1.19, 1.2.1.3
   NADH + 2 H+ + beta-Alanine ⇌ H2O + NAD + 3-Aminopropanal  (cytosol)
   Genes: B840_RS00435 and B840_RS11190

4. (R)-Pantoate:beta-alanine ligase (AMP-forming) (rxn01791_c0), EC 6.3.2.1
   ATP + beta-Alanine + Pantoate → PPi + AMP + 2 H+ + PAN  (cytosol)
   Genes: B840_RS00620 and B840_RS10770